One subsystem of Path2Models BMID000000140697, a genome-scale metabolic model of Sulcia muelleri (strain SMDSEM): 7 reactions and 11 genes.
The model assigns no subsystems; reactions are grouped by the KEGG pathway of their KEGG reaction, so a group may be only a fragment of its pathway. Arrows are two-way because the pipeline did not curate directions.

1. D-fructose-1,6-bisphosphate D-glyceraldehyde-3-phosphate-lyase (glycerone-phosphate-forming), EC 4.1.2.13
   D-fructofuranose 1,6-bisphosphate(4-) <-> D-glyceraldehyde 3-phosphate + glycerone phosphate  (intracellular)
   Genes: SMDSEM_223 or MetaCyc_GHS7_223_MONOMER

2. acetyl-CoA:phosphate acetyltransferase, EC 2.3.1.8
   CoA + acetyl phosphate(2-) <-> acetyl-CoA(4-) + phosphate  (intracellular)
   Genes: SMDSEM_112 or MetaCyc_GHS7_112_MONOMER

3. pyruvate:ferredoxin 2-oxidoreductase (CoA-acetylating), EC 1.2.7.-, 1.2.7.1
   H(+) + CO(2) + reduced ferredoxin + acetyl-CoA(4-) <-> CoA + oxidized ferredoxin + pyruvate  (intracellular)
   Genes: SMDSEM_108 or SMDSEM_186 or SMDSEM_222 or SMDSEM_265 or SMDSEM_266

4. ATP:acetate phosphotransferase, EC 2.7.2.1, 2.7.2.15
   acetyl phosphate(2-) + ADP <-> acetate + ATP  (intracellular)
   Genes: SMDSEM_113 or MetaCyc_GHS7_113_MONOMER

5. 2-Phospho-D-glycerate 2,3-phosphomutase, EC 5.4.2.1, 5.4.2.4
   3-phospho-D-glycerate <-> 2-phospho-D-glycerate  (intracellular)

6. 2-phospho-D-glycerate hydro-lyase (phosphoenolpyruvate-forming), EC 4.2.1.11
   H2O + phosphoenolpyruvate <-> 2-phospho-D-glycerate  (intracellular)

7. (S)-malate:NAD+ oxidoreductase, EC 1.1.1.299, 1.1.1.37, 1.1.1.38
   H(+) + NADH(2-) + oxaloacetate <-> NAD(+) + (S)-malate  (intracellular)

Subsystem: Methane metabolism